One subsystem of IAI1 (AuReMe/MeneVal), a genome-scale metabolic model of an organism or community that the file does not name: 6 reactions and 6 genes.

1. isochorismate synthase 1
   chorismate <-> isochorismate  (cytosol)
   Genes: (ECIAI1_0577) or (ECIAI1_2343)

2. bifunctional 2-oxoglutarate decarboxylase and SHCHC synthase
   H+ + isochorismate + 2-oxoglutarate -> 2-succinyl-5-enolpyruvoyl-6-hydroxy-3-cyclohexene-1-carboxylate + CO2  (cytosol)
   Genes: ECIAI1_2342

3. bifunctional 2-oxoglutarate decarboxylase and SHCHC synthase
   2-succinyl-5-enolpyruvoyl-6-hydroxy-3-cyclohexene-1-carboxylate -> (1R,6R)-6-hydroxy-2-succinylcyclohexa-2,4-diene-1-carboxylate + pyruvate  (cytosol)
   Genes: ECIAI1_2342

4. o-succinylbenzoyl-CoA synthase
   (1R,6R)-6-hydroxy-2-succinylcyclohexa-2,4-diene-1-carboxylate -> 2-succinylbenzoate + H2O  (cytosol)
   Genes: ECIAI1_2339

5. o-succinylbenzoate-CoA ligase
   2-succinylbenzoate + coenzyme A + ATP -> 4-(2'-carboxyphenyl)-4-oxobutyryl-CoA + AMP + diphosphate  (cytosol)
   Genes: (ECIAI1_2338) or (ECIAI1_2339)

6. dihydroxynaphthoic acid synthetase
   H+ + 4-(2'-carboxyphenyl)-4-oxobutyryl-CoA -> 1,4-dihydroxy-2-naphthoyl-CoA + H2O  (cytosol)
   Genes: ECIAI1_2340

Subsystem: 2-carboxy-1,4-naphthoquinol biosynthesis